Streptomycin biosynthesis in Streptomyces coelicolor A3(2)
Subsystem of scoGEM, a genome-scale metabolic model of Streptomyces coelicolor A3(2). It holds 1 reaction and 2 genes.
The model file names no subsystems; reactions are grouped by the subsystem or pathway that their identifiers have in BiGG, VMH, KEGG or MetaCyc, so a group may be only a fragment of its pathway.

reaction | equation | compartment | EC | gene rule | PMID
streptomycin 6-kinase | ATP + streptomycin => ADP + H+ + streptomycin6-phosphate | cytoplasm | 2.7.1.72 | SCO5700 or SCO4264 | -

Genes: SCO5700, SCO4264